Path2Models BMID000000142624: Butirosin and neomycin biosynthesis
Organism: Corynebacterium callunae DSM 20147
3 reactions and 3 genes.
The model assigns no subsystems; reactions are grouped by the KEGG pathway of their KEGG reaction, so a group may be only a fragment of its pathway. Arrows are two-way because the pipeline did not curate directions.

1. ATP:D-glucose 6-phosphotransferase (MNXR2720_i), EC 2.7.1.1, 2.7.1.2
   H(+) + beta-D-glucose 6-phosphate(2-) + ADP ⇌ ATP + D-glucopyranose  (intracellular)
   Genes: H924_09210 or H924_11145

2. FMNH2:NADP+ oxidoreductase (MNXR55424_i), EC 1.5.1.-, 1.5.1.29, 1.5.1.38, 1.5.1.39
   2 H(+) + flavin mononucleotide + NADPH ⇌ FMNH2 + NADP(+)  (intracellular)
   Genes: H924_07790

3. FMNH2:NAD+ oxidoreductase (MNXR55427_i), EC 1.5.1.-, 1.5.1.29, 1.5.1.39, 1.5.1.41, 1.5.1.42
   2 H(+) + NADH(2-) + flavin mononucleotide ⇌ FMNH2 + NAD(+)  (intracellular)
   Genes: H924_07790